Sulfur metabolism in Desulfolucanica intricata
Subsystem of 1285191.0 (lanl/friendlyNets), a genome-scale metabolic model of Desulfolucanica intricata. It holds 3 reactions and 4 genes.
The model file names no subsystems; reactions are grouped by the subsystem or pathway that their identifiers have in BiGG, VMH, KEGG or MetaCyc, so a group may be only a fragment of its pathway.

1. AMP,sulfite:acceptor oxidoreductase (adenosine-5'-phosphosulfate-forming) (rxn11934_c0), EC 1.8.99.2
   APS + FADH2 → FAD + AMP + 2 H+ + Sulfite  (cytosol)
   Genes: WP_066634563.1 and WP_066634561.1

2. thiosulfate:cyanide sulfurtranserase (rxn01416_c0), EC 2.8.1.1
   HCN + H2S2O3 ⇌ Thiocyanate + H+ + Sulfite  (cytosol)
   Genes: WP_066632829.1

3. adenosine 3',5'-bisphosphate,sulfite:oxidized-thioredoxin oxidoreductase (3'-phosphoadenosine-5'-phosphosulfate -forming) (rxn05239_c0), EC 1.8.4.8
   3-phosphoadenylylsulfate + trdrd → Adenosine 3-5-bisphosphate + H+ + Sulfite + trdox  (cytosol)
   Genes: WP_066637731.1

Genes: WP_066634563.1, WP_066634561.1, WP_066632829.1, WP_066637731.1